Pathway: Sulfur cycle - Flavobacterium cupriresistens
KEGG pathway fcg01320
Organism: Flavobacterium cupriresistens (Prokaryotes > Bacteria > Bacteroidota > Flavobacterium)
Derived from the reference map by orthology, which does not show that the pathway is active here.
Class: Pathway map

Assimilatory sulfate reduction, sulfate => H2S (module M00176, partly present)
1. Sulfate => Adenylyl sulfate. ATP + Sulfate <=> Diphosphate + Adenylyl sulfate (R00529, EC 2.7.7.4). Catalysed by sulfate adenylyltransferase subunit 1: LNP23_07375; sulfate adenylyltransferase subunit 2: LNP23_07370.
2. Adenylyl sulfate => 3'-Phosphoadenylyl sulfate. ATP + Adenylyl sulfate <=> ADP + 3'-Phosphoadenylyl sulfate (R00509, EC 2.7.1.25). Catalysed by adenylylsulfate kinase: cysC (LNP23_22600).
3. 3'-Phosphoadenylyl sulfate => Sulfite. Thioredoxin + 3'-Phosphoadenylyl sulfate <=> Thioredoxin disulfide + Sulfite + Adenosine 3',5'-bisphosphate (R02021, EC 1.8.4.8). Catalysed by phosphoadenosine phosphosulfate reductase: LNP23_07365.
4. Sulfite => Hydrogen sulfide. Hydrogen sulfide + 3 NADP+ + 3 H2O <=> Sulfite + 3 NADPH + 3 H+ (R00858, EC 1.8.1.2). Catalysed by sulfite reductase (NADPH) flavoprotein alpha-component: LNP23_14860.

Further reactions
  Thiosulfate => Tetrathionate. 2 Thiosulfate + 2 Ferricytochrome c <=> Tetrathionate + 2 Ferrocytochrome c (R00029, EC 1.8.2.2). Catalysed by thiosulfate dehydrogenase: LNP23_12440.
